Transport, periplasmatic in Escherichia coli PA5 (part 5 of 6)
Subsystem of AGORA2 Escherichia coli PA5, a genome-scale metabolic model of Escherichia coli PA5, version 2.01. It holds 1129 reactions.

756. 3-(n-Morpholino)Propanesulfonic Acid diffusion extracellular to periplasm (MOPStex)
   3-(n-Morpholino)Propanesulfonic Acid [extracellular space] ⇌ 3-(n-Morpholino)Propanesulfonic Acid [periplasm]

757. MOPS transport via ABC system, periplasmatic (MOPSabcpp)
   ATP [cytosol] + H2O [cytosol] + 3-(n-Morpholino)Propanesulfonic Acid [periplasm] → ADP [cytosol] + H+ [cytosol] + 3-(n-Morpholino)Propanesulfonic Acid [cytosol] + phosphate [cytosol]

758. Menaquinone 7 secretion, periplasmatic (MQN7tepp)
   Menaquinone 7 [cytosol] → Menaquinone 7 [periplasm]

759. Menaquinone 7 diffusion extracellular to periplasm (MQN7tex)
   Menaquinone 7 [extracellular space] ⇌ Menaquinone 7 [periplasm]

760. Morphine 3-Glucuronide diffusion extracellular to periplasm (MRPHN_3GLCtex)
   Morphine 3-Glucuronide [extracellular space] ⇌ Morphine 3-Glucuronide [periplasm]

761. Glucuronate transport in via proton symport Morphine 3-Glucuronide, periplasmatic (MRPHN_3GLCt2pp)
   H+ [periplasm] + Morphine 3-Glucuronide [periplasm] → H+ [cytosol] + Morphine 3-Glucuronide [cytosol]

762. Morphine 6-Glucuronide diffusion extracellular to periplasm (MRPHN_6GLCtex)
   Morphine 6-Glucuronide [extracellular space] ⇌ Morphine 6-Glucuronide [periplasm]

763. Glucuronate transport in via proton symport Morphine 6-Glucuronide, periplasmatic (MRPHN_6GLCt2pp)
   H+ [periplasm] + Morphine 6-Glucuronide [periplasm] → H+ [cytosol] + Morphine 6-Glucuronide [cytosol]

764. beta-glucuronidase reaction product export Morphine, periplasmatic (MRPHNtepp)
   Morphine [cytosol] → Morphine [periplasm]

765. Morphine diffusion extracellular to periplasm (MRPHNtex)
   Morphine [extracellular space] ⇌ Morphine [periplasm]

766. methanesulfonate diffusion extracellular to periplasm (MSO3tex)
   methanesulfonate [extracellular space] ⇌ methanesulfonate [periplasm]

767. methanesulfonate transport via ABC system (periplasm), periplasmatic (MSO3abcpp)
   ATP [cytosol] + H2O [cytosol] + methanesulfonate [periplasm] → ADP [cytosol] + H+ [cytosol] + methanesulfonate [cytosol] + phosphate [cytosol]

768. Transport of Thf, Extracellular , periplasmatic (MTHFTepp)
   5-Methyltetrahydrofolate [cytosol] → 5-Methyltetrahydrofolate [periplasm]

769. Metronidazole Beta-D-Glucuronide diffusion extracellular to periplasm (MTZ_GLCtex)
   Metronidazole Beta-D-Glucuronide [extracellular space] ⇌ Metronidazole Beta-D-Glucuronide [periplasm]

770. Glucuronate transport in via proton symport Metronidazole Beta-D-Glucuronide, periplasmatic (MTZ_GLCt2pp)
   H+ [periplasm] + Metronidazole Beta-D-Glucuronide [periplasm] → H+ [cytosol] + Metronidazole Beta-D-Glucuronide [cytosol]

771. beta-glucuronidase reaction product export Metronidazole, periplasmatic (MTZtepp)
   Metronidazole [cytosol] → Metronidazole [periplasm]

772. Metronidazole diffusion extracellular to periplasm (MTZtex)
   Metronidazole [extracellular space] ⇌ Metronidazole [periplasm]

773. Sodium diffusion extracellular to periplasm (NA1tex)
   Sodium [extracellular space] ⇌ Sodium [periplasm]

774. Nicotinic acid transport by proton symport reversible, periplasmatic (NACt2rpp)
   H+ [cytosol] + Nicotinate [cytosol] ⇌ H+ [periplasm] + Nicotinate [periplasm]

775. Nicotinate diffusion extracellular to periplasm (NACtex)
   Nicotinate [extracellular space] ⇌ Nicotinate [periplasm]

776. Sodium Proton Antiporter (H:Na Is 1:1), periplasmatic (NAt3_1pp)
   H+ [periplasm] + Sodium [cytosol] ⇌ H+ [cytosol] + Sodium [periplasm]

777. Nicotinamide transport by proton symport reversible, periplasmatic (NCAMt2rpp)
   H+ [cytosol] + Nicotinamide [cytosol] ⇌ H+ [periplasm] + Nicotinamide [periplasm]

778. Nicotinamide diffusion extracellular to periplasm (NCAMtex)
   Nicotinamide [extracellular space] ⇌ Nicotinamide [periplasm]

779. Nitrosochloramphenicol diffusion extracellular to periplasm (NCHLPHNCLtex)
   Nitrosochloramphenicol [extracellular space] ⇌ Nitrosochloramphenicol [periplasm]

780. Transport of Ammonium ion, periplasmatic (NH4tbpp)
   Ammonium [periplasm] ⇌ Ammonium [cytosol]

781. Ammonium diffusion extracellular to periplasm (NH4tex)
   Ammonium [extracellular space] ⇌ Ammonium [periplasm]

782. NMN diffusion extracellular to periplasm (NMNtex)
   NMN [extracellular space] ⇌ NMN [periplasm]

783. NMN permease, periplasmatic (NMNPpp)
   NMN [periplasm] → NMN [cytosol]

784. Nitrite diffusion extracellular to periplasm (NO2tex)
   Nitrite [extracellular space] ⇌ Nitrite [periplasm]

785. nitrite transport in via proton symport, irreversible, periplasmatic (NO2t2pp)
   H+ [periplasm] + Nitrite [periplasm] → H+ [cytosol] + Nitrite [cytosol]

786. nitrate transport in via nitrite antiport, periplasmatic (NO3t7pp)
   Nitrite [cytosol] + Nitrate [periplasm] → Nitrite [periplasm] + Nitrate [cytosol]

787. Nitrate diffusion extracellular to periplasm (NO3tex)
   Nitrate [extracellular space] ⇌ Nitrate [periplasm]

788. nitrate transport via ABC system, periplasmatic (NO3abcpp), EC 3.6.3.26
   ATP [cytosol] + H2O [cytosol] + Nitrate [periplasm] → ADP [cytosol] + H+ [cytosol] + Nitrate [cytosol] + phosphate [cytosol]

789. Nisoldipine (M5) Glucuronide diffusion extracellular to periplasm (NSLDP_M5_GLCtex)
   Nisoldipine (M5) Glucuronide [extracellular space] ⇌ Nisoldipine (M5) Glucuronide [periplasm]

790. Glucuronate transport in via proton symport Nisoldipine (M5) Glucuronide, periplasmatic (NSLDP_M5_GLCt2pp)
   H+ [periplasm] + Nisoldipine (M5) Glucuronide [periplasm] → H+ [cytosol] + Nisoldipine (M5) Glucuronide [cytosol]

791. beta-glucuronidase reaction product export Nisoldipine (M5), periplasmatic (NSLDP_M5tepp)
   Nisoldipine (M5) [cytosol] → Nisoldipine (M5) [periplasm]

792. Nisoldipine (M5) diffusion extracellular to periplasm (NSLDP_M5tex)
   Nisoldipine (M5) [extracellular space] ⇌ Nisoldipine (M5) [periplasm]

793. Norverapamil Glucuronide diffusion extracellular to periplasm (NVERP_GLCtex)
   Norverapamil Glucuronide [extracellular space] ⇌ Norverapamil Glucuronide [periplasm]

794. Glucuronate transport in via proton symport Norverapamil Glucuronide, periplasmatic (NVERP_GLCt2pp)
   H+ [periplasm] + Norverapamil Glucuronide [periplasm] → H+ [cytosol] + Norverapamil Glucuronide [cytosol]

795. Norverapamil diffusion extracellular to periplasm (NVERPtex)
   Norverapamil [extracellular space] ⇌ Norverapamil [periplasm]

796. Nitrazepam, Benzalin, Neozepam diffusion extracellular to periplasm (NZPtex)
   Nitrazepam, Benzalin, Neozepam [extracellular space] ⇌ Nitrazepam, Benzalin, Neozepam [periplasm]

797. N-Hydroxylated Phenacetin Glucuronide diffusion extracellular to periplasm (N_OH_PHTN_GLCtex)
   N-Hydroxylated Phenacetin Glucuronide [extracellular space] ⇌ N-Hydroxylated Phenacetin Glucuronide [periplasm]

798. Glucuronate transport in via proton symport N-Hydroxylated Phenacetin Glucuronide, periplasmatic (N_OH_PHTN_GLCt2pp)
   N-Hydroxylated Phenacetin Glucuronide [periplasm] + H+ [periplasm] → N-Hydroxylated Phenacetin Glucuronide [cytosol] + H+ [cytosol]

799. beta-glucuronidase reaction product export N-Hydroxylated Phenacetin, periplasmatic (N_OH_PHTNtepp)
   N-Hydroxylated Phenacetin [cytosol] → N-Hydroxylated Phenacetin [periplasm]

800. N-Hydroxylated Phenacetin diffusion extracellular to periplasm (N_OH_PHTNtex)
   N-Hydroxylated Phenacetin [extracellular space] ⇌ N-Hydroxylated Phenacetin [periplasm]

801. O2 transport in via diffusion, periplasmatic (O2t5ipp)
   O2 [periplasm] → O2 [cytosol]

802. O2 diffusion extracellular to periplasm (O2tex)
   O2 [extracellular space] ⇌ O2 [periplasm]

803. octadecanoate (n-C18:0) diffusion extracellular to periplasm (OCDCAtex)
   octadecanoate (n-C18:0) [extracellular space] ⇌ octadecanoate (n-C18:0) [periplasm]

804. Octadecanoate transport via proton symport, periplasmatic (OCDCAt2pp)
   H+ [periplasm] + octadecanoate (n-C18:0) [periplasm] → H+ [cytosol] + octadecanoate (n-C18:0) [cytosol]

805. O-Desmethylepigalantamine Glucuronide diffusion extracellular to periplasm (ODSM_EGLTMN_GLCtex)
   O-Desmethylepigalantamine Glucuronide [extracellular space] ⇌ O-Desmethylepigalantamine Glucuronide [periplasm]

806. Glucuronate transport in via proton symport O-Desmethylepigalantamine Glucuronide, periplasmatic (ODSM_EGLTMN_GLCt2pp)
   H+ [periplasm] + O-Desmethylepigalantamine Glucuronide [periplasm] → H+ [cytosol] + O-Desmethylepigalantamine Glucuronide [cytosol]

807. beta-glucuronidase reaction product export O-Desmethylepigalantamine, periplasmatic (ODSM_EGLTMNtepp)
   O-Desmethylepigalantamine [cytosol] → O-Desmethylepigalantamine [periplasm]

808. O-Desmethylepigalantamine diffusion extracellular to periplasm (ODSM_EGLTMNtex)
   O-Desmethylepigalantamine [extracellular space] ⇌ O-Desmethylepigalantamine [periplasm]

809. O-Desmethylgalantamine Glucuronide diffusion extracellular to periplasm (ODSM_GLTMN_GLCtex)
   O-Desmethylgalantamine Glucuronide [extracellular space] ⇌ O-Desmethylgalantamine Glucuronide [periplasm]

810. Glucuronate transport in via proton symport O-Desmethylgalantamine Glucuronide, periplasmatic (ODSM_GLTMN_GLCt2pp)
   H+ [periplasm] + O-Desmethylgalantamine Glucuronide [periplasm] → H+ [cytosol] + O-Desmethylgalantamine Glucuronide [cytosol]

811. beta-glucuronidase reaction product export O-Desmethylgalantamine, periplasmatic (ODSM_GLTMNtepp)
   O-Desmethylgalantamine [cytosol] → O-Desmethylgalantamine [periplasm]

812. O-Desmethylgalantamine diffusion extracellular to periplasm (ODSM_GLTMNtex)
   O-Desmethylgalantamine [extracellular space] ⇌ O-Desmethylgalantamine [periplasm]

813. Etravarine Monohydroxylated Glucuronide (M7) diffusion extracellular to periplasm (OH_ETR_GLCtex)
   Etravarine Monohydroxylated Glucuronide (M7) [extracellular space] ⇌ Etravarine Monohydroxylated Glucuronide (M7) [periplasm]

814. Glucuronate transport in via proton symport Etravarine Monohydroxylated Glucuronide (M7), periplasmatic (OH_ETR_GLCt2pp)
   H+ [periplasm] + Etravarine Monohydroxylated Glucuronide (M7) [periplasm] → H+ [cytosol] + Etravarine Monohydroxylated Glucuronide (M7) [cytosol]

815. beta-glucuronidase reaction product export Etravarine Monohydroxylated (M1  M2  M3), periplasmatic (OH_ETRtepp)
   Etravarine Monohydroxylated (M1, M2, M3) [cytosol] → Etravarine Monohydroxylated (M1, M2, M3) [periplasm]

816. Etravarine Monohydroxylated (M1, M2, M3) diffusion extracellular to periplasm (OH_ETRtex)
   Etravarine Monohydroxylated (M1, M2, M3) [extracellular space] ⇌ Etravarine Monohydroxylated (M1, M2, M3) [periplasm]

817. Phenobarbital O-Glucuronide diffusion extracellular to periplasm (OH_PBL_GLCtex)
   Phenobarbital O-Glucuronide [extracellular space] ⇌ Phenobarbital O-Glucuronide [periplasm]

818. Glucuronate transport in via proton symport Phenobarbital O-Glucuronide, periplasmatic (OH_PBL_GLCt2pp)
   H+ [periplasm] + Phenobarbital O-Glucuronide [periplasm] → H+ [cytosol] + Phenobarbital O-Glucuronide [cytosol]

819. beta-glucuronidase reaction product export P-Hydroxyphenobarbital, periplasmatic (OH_PBLtepp)
   P-Hydroxyphenobarbital [cytosol] → P-Hydroxyphenobarbital [periplasm]

820. P-Hydroxyphenobarbital diffusion extracellular to periplasm (OH_PBLtex)
   P-Hydroxyphenobarbital [extracellular space] ⇌ P-Hydroxyphenobarbital [periplasm]

821. phenylacetate diffusion extracellular to periplasm (PACtex)
   phenylacetate [extracellular space] ⇌ phenylacetate [periplasm]

822. phenylacetate transport in via proton symporter, periplasmatic (PACt2rpp)
   H+ [periplasm] + phenylacetate [periplasm] ⇌ H+ [cytosol] + phenylacetate [cytosol]

823. Lead diffusion extracellular to periplasm (PBtex)
   Lead [extracellular space] ⇌ Lead [periplasm]

824. Lead (Pb+2) ABC transporter, periplasmatic (PBtpp)
   ATP [cytosol] + H2O [cytosol] + Lead [cytosol] → ADP [cytosol] + H+ [cytosol] + Lead [periplasm] + phosphate [cytosol]

825. p-Cresol diffusion extracellular to periplasm (PCRESOLtex)
   p-Cresol [extracellular space] ⇌ p-Cresol [periplasm]

826. p-cresol transport via proton symport, periplasmatic (PCRESOLt2rpp)
   H+ [periplasm] + p-Cresol [periplasm] ⇌ H+ [cytosol] + p-Cresol [cytosol]

827. Protoheme diffusion extracellular to periplasm (PHEMEtex)
   Protoheme [extracellular space] ⇌ Protoheme [periplasm]

828. Heme transport via ABC system, periplasmatic (HEMEtipp)
   ATP [cytosol] + H2O [cytosol] + Protoheme [periplasm] → ADP [cytosol] + H+ [cytosol] + Protoheme [cytosol] + phosphate [cytosol]

829. L-phenylalanine diffusion extracellular to periplasm (PHE_Ltex)
   L-phenylalanine [extracellular space] ⇌ L-phenylalanine [periplasm]

830. L-phenylalanine transport via proton symport, periplasmatic (PHEt2pp)
   H+ [periplasm] + L-phenylalanine [periplasm] → H+ [cytosol] + L-phenylalanine [cytosol]

831. Transport of L-Phenylalanine  via Diffusion, periplasmatic (PHEtecpp)
   L-phenylalanine [periplasm] ⇌ L-phenylalanine [cytosol]

832. 3-(3-Hydroxyphenyl)Propionate Glucuronide diffusion extracellular to periplasm (PHPPA_GLCtex)
   3-(3-Hydroxyphenyl)Propionate Glucuronide [extracellular space] ⇌ 3-(3-Hydroxyphenyl)Propionate Glucuronide [periplasm]

833. Glucuronate transport in via proton symport 3-(3-Hydroxyphenyl)Propionate Glucuronide, periplasmatic (PHPPA_GLCt2pp)
   H+ [periplasm] + 3-(3-Hydroxyphenyl)Propionate Glucuronide [periplasm] → H+ [cytosol] + 3-(3-Hydroxyphenyl)Propionate Glucuronide [cytosol]

834. beta-glucuronidase reaction product export 3-(3-hydroxyphenyl)propionate, periplasmatic (PHPPAtepp)
   p-hydroxyphenylpropionic acid [cytosol] → p-hydroxyphenylpropionic acid [periplasm]

835. p-hydroxyphenylpropionic acid diffusion extracellular to periplasm (PHPPAtex)
   p-hydroxyphenylpropionic acid [extracellular space] ⇌ p-hydroxyphenylpropionic acid [periplasm]

836. Phenacetin Glucuronide diffusion extracellular to periplasm (PHTN_GLCtex)
   Phenacetin Glucuronide [extracellular space] ⇌ Phenacetin Glucuronide [periplasm]

837. Glucuronate transport in via proton symport Phenacetin Glucuronide, periplasmatic (PHTN_GLCt2pp)
   H+ [periplasm] + Phenacetin Glucuronide [periplasm] → H+ [cytosol] + Phenacetin Glucuronide [cytosol]

838. Pimelate diffusion extracellular to periplasm (PIMEtex)
   Pimelate [extracellular space] ⇌ Pimelate [periplasm]

839. pimelate transport via diffusion, reversible, periplasmatic (PIMEtrpp)
   Pimelate [periplasm] ⇌ Pimelate [cytosol]

840. phosphate transport via ABC system, periplasmatic (PIabcpp)
   ATP [cytosol] + H2O [cytosol] + phosphate [periplasm] → ADP [cytosol] + H+ [cytosol] + 2 phosphate [cytosol]

841. PIt6b irreversible, periplasmatic (PIt6bipp)
   H+ [periplasm] + phosphate [periplasm] → H+ [cytosol] + phosphate [cytosol]

842. PIt7ir, periplasmatic (PIt7irpp)
   3 Sodium [periplasm] + phosphate [periplasm] → 3 Sodium [cytosol] + phosphate [cytosol]

843. hydrogenphosphate diffusion extracellular to periplasm (PItex)
   phosphate [extracellular space] ⇌ phosphate [periplasm]

844. (R)-Pantothenate diffusion extracellular to periplasm (PNTO_Rtex)
   (R)-Pantothenate [extracellular space] ⇌ (R)-Pantothenate [periplasm]

845. Pantothenate sodium symporter, periplasmatic (PNTOt4pp)
   Sodium [periplasm] + (R)-Pantothenate [periplasm] → Sodium [cytosol] + (R)-Pantothenate [cytosol]

846. Propionate transport via proton symport reversible, periplasmatic (PPAt2rpp)
   H+ [cytosol] + Propionate [cytosol] ⇌ H+ [periplasm] + Propionate [periplasm]

847. propionate diffusion extracellular to periplasm (PPAtex)
   Propionate [extracellular space] ⇌ Propionate [periplasm]

848. Diphosphate export via proton symport, periplasmatic (PPIt2epp)
   H+ [cytosol] + Diphosphate [cytosol] → H+ [periplasm] + Diphosphate [periplasm]

849. Diphosphate diffusion extracellular to periplasm (PPItex)
   Diphosphate [extracellular space] ⇌ Diphosphate [periplasm]

850. Phenylpropanoate diffusion extracellular to periplasm (PPPNtex)
   Phenylpropanoate [extracellular space] ⇌ Phenylpropanoate [periplasm]

851. 3-phenylpropionate transport via proton symport, reversible, periplasmatic (PPPNt2rpp)
   H+ [periplasm] + Phenylpropanoate [periplasm] ⇌ H+ [cytosol] + Phenylpropanoate [cytosol]

852. Probenecid Acyl Beta-D-Glucuronide diffusion extracellular to periplasm (PROB_GLCtex)
   Probenecid Acyl Beta-D-Glucuronide [extracellular space] ⇌ Probenecid Acyl Beta-D-Glucuronide [periplasm]

853. Glucuronate transport in via proton symport Probenecid Acyl Beta-D-Glucuronide, periplasmatic (PROB_GLCt2pp)
   H+ [periplasm] + Probenecid Acyl Beta-D-Glucuronide [periplasm] → H+ [cytosol] + Probenecid Acyl Beta-D-Glucuronide [cytosol]

854. beta-glucuronidase reaction product export Probenecid, periplasmatic (PROBtepp)
   Probenecid [cytosol] → Probenecid [periplasm]

855. Probenecid diffusion extracellular to periplasm (PROBtex)
   Probenecid [extracellular space] ⇌ Probenecid [periplasm]

856. Prontosil Glucuronide diffusion extracellular to periplasm (PRONT_GLCtex)
   Prontosil Glucuronide [extracellular space] ⇌ Prontosil Glucuronide [periplasm]

857. Glucuronate transport in via proton symport Prontosil Glucuronide, periplasmatic (PRONT_GLCt2pp)
   H+ [periplasm] + Prontosil Glucuronide [periplasm] → H+ [cytosol] + Prontosil Glucuronide [cytosol]

858. beta-glucuronidase reaction product export Prontosil, periplasmatic (PRONTtepp)
   Prontosil [cytosol] → Prontosil [periplasm]

859. Prontosil diffusion extracellular to periplasm (PRONTtex)
   Prontosil [extracellular space] ⇌ Prontosil [periplasm]

860. Propranolol Glucuronide diffusion extracellular to periplasm (PROPL_GLCtex)
   Propranolol Glucuronide [extracellular space] ⇌ Propranolol Glucuronide [periplasm]

861. Glucuronate transport in via proton symport Propranolol Glucuronide, periplasmatic (PROPL_GLCt2pp)
   H+ [periplasm] + Propranolol Glucuronide [periplasm] → H+ [cytosol] + Propranolol Glucuronide [cytosol]

862. beta-glucuronidase reaction product export Propranolol, periplasmatic (PROPLtepp)
   Propranolol [cytosol] → Propranolol [periplasm]

863. Propranolol diffusion extracellular to periplasm (PROPLtex)
   Propranolol [extracellular space] ⇌ Propranolol [periplasm]

864. L-proline diffusion extracellular to periplasm (PRO_Ltex)
   L-proline [extracellular space] ⇌ L-proline [periplasm]

865. Transport of Proline via Pat4, periplasmatic (PROPAT4tepp)
   L-proline [periplasm] ⇌ L-proline [cytosol]

866. L-proline transport via ABC system, periplasmatic (PROabcpp)
   ATP [cytosol] + H2O [cytosol] + L-proline [periplasm] → ADP [cytosol] + H+ [cytosol] + phosphate [cytosol] + L-proline [cytosol]

867. L proline transport in via proton symport, periplasmatic (PROt2pp)
   H+ [periplasm] + L-proline [periplasm] → H+ [cytosol] + L-proline [cytosol]

868. Na+/Proline-L Symporter, periplasmatic (PROt4pp)
   Sodium [periplasm] + L-proline [periplasm] → Sodium [cytosol] + L-proline [cytosol]

869. Paroxetine Mii Glucuronide diffusion extracellular to periplasm (PRX_MII_GLCtex)
   Paroxetine Mii Glucuronide [extracellular space] ⇌ Paroxetine Mii Glucuronide [periplasm]

870. Glucuronate transport in via proton symport Paroxetine Mii Glucuronide, periplasmatic (PRX_MII_GLCt2pp)
   H+ [periplasm] + Paroxetine Mii Glucuronide [periplasm] → H+ [cytosol] + Paroxetine Mii Glucuronide [cytosol]

871. beta-glucuronidase reaction product export Paroxetine Mii, periplasmatic (PRX_MIItepp)
   Paroxetine Mii [cytosol] → Paroxetine Mii [periplasm]

872. Paroxetine Mii diffusion extracellular to periplasm (PRX_MIItex)
   Paroxetine Mii [extracellular space] ⇌ Paroxetine Mii [periplasm]

873. Paroxetine Mi Glucuronide diffusion extracellular to periplasm (PRX_MI_GLCtex)
   Paroxetine Mi Glucuronide [extracellular space] ⇌ Paroxetine Mi Glucuronide [periplasm]

874. Glucuronate transport in via proton symport Paroxetine Mi Glucuronide, periplasmatic (PRX_MI_GLCt2pp)
   H+ [periplasm] + Paroxetine Mi Glucuronide [periplasm] → H+ [cytosol] + Paroxetine Mi Glucuronide [cytosol]

875. beta-glucuronidase reaction product export Paroxetine Mi, periplasmatic (PRX_MItepp)
   Paroxetine Mi [cytosol] → Paroxetine Mi [periplasm]

876. Paroxetine Mi diffusion extracellular to periplasm (PRX_MItex)
   Paroxetine Mi [extracellular space] ⇌ Paroxetine Mi [periplasm]

877. pitavastatin-glucuronide diffusion extracellular to periplasm (PTVSTGLUCtex)
   pitavastatin-glucuronide [extracellular space] ⇌ pitavastatin-glucuronide [periplasm]

878. Glucuronate transport in via proton symport pitavastatin-glucuronide, periplasmatic (PTVSTGLUCt2pp)
   H+ [periplasm] + pitavastatin-glucuronide [periplasm] → H+ [cytosol] + pitavastatin-glucuronide [cytosol]

879. beta-glucuronidase reaction product export pitavastatin, periplasmatic (PTVSTtepp)
   pitavastatin [cytosol] → pitavastatin [periplasm]

880. pitavastatin diffusion extracellular to periplasm (PTVSTtex)
   pitavastatin [extracellular space] ⇌ pitavastatin [periplasm]

881. pravastatin glucuronide diffusion extracellular to periplasm (PVSGLUCtex)
   pravastatin glucuronide [extracellular space] ⇌ pravastatin glucuronide [periplasm]

882. Glucuronate transport in via proton symport pravastatin glucuronide, periplasmatic (PVSGLUCt2pp)
   H+ [periplasm] + pravastatin glucuronide [periplasm] → H+ [cytosol] + pravastatin glucuronide [cytosol]

883. beta-glucuronidase reaction product export pravastatin, periplasmatic (PVStepp)
   pravastatin [cytosol] → pravastatin [periplasm]

884. pravastatin diffusion extracellular to periplasm (PVStex)
   pravastatin [extracellular space] ⇌ pravastatin [periplasm]

885. Pyridoxamine diffusion extracellular to periplasm (PYDAMtex)
   Pyridoxamine [extracellular space] ⇌ Pyridoxamine [periplasm]

886. Pyridoxamine transport via ECF transporter, periplasmatic (PYDAMabcpp)
   ATP [cytosol] + H2O [cytosol] + Pyridoxamine [periplasm] → ADP [cytosol] + H+ [cytosol] + phosphate [cytosol] + Pyridoxamine [cytosol]

887. Pyridoxine diffusion extracellular to periplasm (PYDXNtex)
   Pyridoxine [extracellular space] ⇌ Pyridoxine [periplasm]

888. Pyridoxine transport via ECF transporter, periplasmatic (PYDXNabcpp)
   ATP [cytosol] + H2O [cytosol] + Pyridoxine [periplasm] → ADP [cytosol] + H+ [cytosol] + phosphate [cytosol] + Pyridoxine [cytosol]

889. Pyridoxal diffusion extracellular to periplasm (PYDXtex)
   Pyridoxal [extracellular space] ⇌ Pyridoxal [periplasm]

890. Pyridoxal transport via ECF transporter, periplasmatic (PYDXabcpp)
   ATP [cytosol] + H2O [cytosol] + Pyridoxal [periplasm] → ADP [cytosol] + H+ [cytosol] + phosphate [cytosol] + Pyridoxal [cytosol]

891. Ubiquinone-8 diffusion extracellular to periplasm (Q8tex)
   Ubiquinone-8 [extracellular space] ⇌ Ubiquinone-8 [periplasm]

892. Lactam N-Glucuronide Of R406 diffusion extracellular to periplasm (R406_GLCtex)
   Lactam N-Glucuronide Of R406 [extracellular space] ⇌ Lactam N-Glucuronide Of R406 [periplasm]

893. Glucuronate transport in via proton symport Lactam N-Glucuronide Of R406, periplasmatic (R406_GLCt2pp)
   H+ [periplasm] + Lactam N-Glucuronide Of R406 [periplasm] → H+ [cytosol] + Lactam N-Glucuronide Of R406 [cytosol]

894. beta-glucuronidase reaction product export R406, periplasmatic (R406tepp)
   R406 [cytosol] → R406 [periplasm]

895. R406 diffusion extracellular to periplasm (R406tex)
   R406 [extracellular space] ⇌ R406 [periplasm]

896. Glucuronide R529 diffusion extracellular to periplasm (R529_GLCtex)
   Glucuronide R529 [extracellular space] ⇌ Glucuronide R529 [periplasm]

897. Glucuronate transport in via proton symport Glucuronide R529, periplasmatic (R529_GLCt2pp)
   H+ [periplasm] + Glucuronide R529 [periplasm] → H+ [cytosol] + Glucuronide R529 [cytosol]

898. beta-glucuronidase reaction product export R529, periplasmatic (R529tepp)
   R529 [cytosol] → R529 [periplasm]

899. R529 diffusion extracellular to periplasm (R529tex)
   R529 [extracellular space] ⇌ R529 [periplasm]

900. R788 (Fostamatinib) diffusion extracellular to periplasm (R788tex)
   R788 (Fostamatinib) [extracellular space] ⇌ R788 (Fostamatinib) [periplasm]

901. regorafenib-N-?î?Ö-glucuronide diffusion extracellular to periplasm (REGFNB_GLCtex)
   regorafenib-N-ß-glucuronide [extracellular space] ⇌ regorafenib-N-ß-glucuronide [periplasm]

902. Glucuronate transport in via proton symport regorafenib-glucuronide, periplasmatic (REGFNB_GLCt2pp)
   H+ [periplasm] + regorafenib-N-ß-glucuronide [periplasm] → H+ [cytosol] + regorafenib-N-ß-glucuronide [cytosol]

903. beta-glucuronidase reaction product export regorafenib, periplasmatic (REGFNBtepp)
   Regorafenib [cytosol] → Regorafenib [periplasm]

904. Regorafenib diffusion extracellular to periplasm (REGFNBtex)
   Regorafenib [extracellular space] ⇌ Regorafenib [periplasm]

905. Repaglinide Acyl-Beta-D-Glucuronide diffusion extracellular to periplasm (REP_GLCtex)
   Repaglinide Acyl-Beta-D-Glucuronide [extracellular space] ⇌ Repaglinide Acyl-Beta-D-Glucuronide [periplasm]

906. Glucuronate transport in via proton symport Repaglinide Acyl-Beta-D-Glucuronide, periplasmatic (REP_GLCt2pp)
   H+ [periplasm] + Repaglinide Acyl-Beta-D-Glucuronide [periplasm] → H+ [cytosol] + Repaglinide Acyl-Beta-D-Glucuronide [cytosol]

907. beta-glucuronidase reaction product export Repaglinide, periplasmatic (REPtepp)
   Repaglinide [cytosol] → Repaglinide [periplasm]

908. Repaglinide diffusion extracellular to periplasm (REPtex)
   Repaglinide [extracellular space] ⇌ Repaglinide [periplasm]

909. Riboflavin diffusion extracellular to periplasm (RIBFLVtex)
   Riboflavin [extracellular space] ⇌ Riboflavin [periplasm]

910. riboflavin transport in via proton symport reversible, periplasmatic (RIBFLVt2rpp)
   H+ [periplasm] + Riboflavin [periplasm] ⇌ H+ [cytosol] + Riboflavin [cytosol]

911. D-ribose diffusion extracellular to periplasm (RIB_Dtex)
   D-ribose [extracellular space] ⇌ D-ribose [periplasm]

912. D-ribose transport via ABC system, periplasmatic (RIBabcpp), EC 3.6.3.17
   ATP [cytosol] + H2O [cytosol] + D-ribose [periplasm] → ADP [cytosol] + H+ [cytosol] + phosphate [cytosol] + D-ribose [cytosol]

913. D-ribose transport out via ABC system, periplasmatic (RIBABCtepp)
   ATP [cytosol] + H2O [cytosol] + D-ribose [cytosol] → ADP [cytosol] + H+ [cytosol] + phosphate [cytosol] + D-ribose [periplasm]

914. SKF 104557 Carbamyl Glucuronide diffusion extracellular to periplasm (RPN_104557_CB_GLCtex)
   SKF 104557 Carbamyl Glucuronide [extracellular space] ⇌ SKF 104557 Carbamyl Glucuronide [periplasm]

915. Glucuronate transport in via proton symport SKF 104557 Carbamyl Glucuronide, periplasmatic (RPN_104557_CB_GLCt2pp)
   H+ [periplasm] + SKF 104557 Carbamyl Glucuronide [periplasm] → H+ [cytosol] + SKF 104557 Carbamyl Glucuronide [cytosol]

916. beta-glucuronidase reaction product export SKF 104557  (N-Despropyl Ropinirole), periplasmatic (RPN_104557tepp)
   SKF 104557 (N-Despropyl Ropinirole) [cytosol] → SKF 104557 (N-Despropyl Ropinirole) [periplasm]

917. SKF 104557  (N-Despropyl Ropinirole) diffusion extracellular to periplasm (RPN_104557tex)
   SKF 104557 (N-Despropyl Ropinirole) [extracellular space] ⇌ SKF 104557 (N-Despropyl Ropinirole) [periplasm]

918. SKF 96990 Glucuronide diffusion extracellular to periplasm (RPN_96990_GLCtex)
   SKF 96990 Glucuronide [extracellular space] ⇌ SKF 96990 Glucuronide [periplasm]

919. Glucuronate transport in via proton symport SKF 96990 Glucuronide, periplasmatic (RPN_96990_GLCt2pp)
   H+ [periplasm] + SKF 96990 Glucuronide [periplasm] → H+ [cytosol] + SKF 96990 Glucuronide [cytosol]

920. beta-glucuronidase reaction product export SKF 96990, periplasmatic (RPN_96990tepp)
   SKF 96990 [cytosol] → SKF 96990 [periplasm]

921. SKF 96990 diffusion extracellular to periplasm (RPN_96990tex)
   SKF 96990 [extracellular space] ⇌ SKF 96990 [periplasm]

922. SKF 89124 Glucuronide diffusion extracellular to periplasm (RPN_OH_GLCtex)
   SKF 89124 Glucuronide [extracellular space] ⇌ SKF 89124 Glucuronide [periplasm]

923. Glucuronate transport in via proton symport SKF 89124 Glucuronide, periplasmatic (RPN_OH_GLCt2pp)
   H+ [periplasm] + SKF 89124 Glucuronide [periplasm] → H+ [cytosol] + SKF 89124 Glucuronide [cytosol]

924. beta-glucuronidase reaction product export Hydroxy Ropinirole, periplasmatic (RPN_OHtepp)
   Hydroxy Ropinirole [cytosol] → Hydroxy Ropinirole [periplasm]

925. Hydroxy Ropinirole diffusion extracellular to periplasm (RPN_OHtex)
   Hydroxy Ropinirole [extracellular space] ⇌ Hydroxy Ropinirole [periplasm]

926. rosuvastatin-glucuronide diffusion extracellular to periplasm (RSVGLUCtex)
   rosuvastatin-glucuronide [extracellular space] ⇌ rosuvastatin-glucuronide [periplasm]

927. Glucuronate transport in via proton symport rosuvastatin-glucuronide, periplasmatic (RSVGLUCt2pp)
   H+ [periplasm] + rosuvastatin-glucuronide [periplasm] → H+ [cytosol] + rosuvastatin-glucuronide [cytosol]

928. beta-glucuronidase reaction product export rosuvastatin, periplasmatic (RSVtepp)
   rosuvastatin [cytosol] → rosuvastatin [periplasm]

929. rosuvastatin diffusion extracellular to periplasm (RSVtex)
   rosuvastatin [extracellular space] ⇌ rosuvastatin [periplasm]

930. R-6-Hydroxywarfarin Glucuronate diffusion extracellular to periplasm (R_6OH_WARF_GLCtex)
   R-6-Hydroxywarfarin Glucuronate [extracellular space] ⇌ R-6-Hydroxywarfarin Glucuronate [periplasm]

931. Glucuronate transport in via proton symport R-6-Hydroxywarfarin Glucuronate, periplasmatic (R_6OH_WARF_GLCt2pp)
   R-6-Hydroxywarfarin Glucuronate [periplasm] + H+ [periplasm] → R-6-Hydroxywarfarin Glucuronate [cytosol] + H+ [cytosol]

932. beta-glucuronidase reaction product export R-6-Hydroxywarfarin, periplasmatic (R_6OH_WARFtepp)
   R-6-Hydroxywarfarin [cytosol] → R-6-Hydroxywarfarin [periplasm]

933. R-6-Hydroxywarfarin diffusion extracellular to periplasm (R_6OH_WARFtex)
   R-6-Hydroxywarfarin [extracellular space] ⇌ R-6-Hydroxywarfarin [periplasm]

934. R-7-Hydroxy Warfarin Glucuronate diffusion extracellular to periplasm (R_7OH_WARF_GLCtex)
   R-7-Hydroxy Warfarin Glucuronate [extracellular space] ⇌ R-7-Hydroxy Warfarin Glucuronate [periplasm]

935. Glucuronate transport in via proton symport R-7-Hydroxy Warfarin Glucuronate, periplasmatic (R_7OH_WARF_GLCt2pp)
   R-7-Hydroxy Warfarin Glucuronate [periplasm] + H+ [periplasm] → R-7-Hydroxy Warfarin Glucuronate [cytosol] + H+ [cytosol]

936. beta-glucuronidase reaction product export R-7-Hydroxywarfarin, periplasmatic (R_7OH_WARFtepp)
   R-7-Hydroxywarfarin [cytosol] → R-7-Hydroxywarfarin [periplasm]

937. R-7-Hydroxywarfarin diffusion extracellular to periplasm (R_7OH_WARFtex)
   R-7-Hydroxywarfarin [extracellular space] ⇌ R-7-Hydroxywarfarin [periplasm]

938. R-8-Hydroxywarfarin Glucuronate diffusion extracellular to periplasm (R_8OH_WARF_GLCtex)
   R-8-Hydroxywarfarin Glucuronate [extracellular space] ⇌ R-8-Hydroxywarfarin Glucuronate [periplasm]

939. Glucuronate transport in via proton symport R-8-Hydroxywarfarin Glucuronate, periplasmatic (R_8OH_WARF_GLCt2pp)
   R-8-Hydroxywarfarin Glucuronate [periplasm] + H+ [periplasm] → R-8-Hydroxywarfarin Glucuronate [cytosol] + H+ [cytosol]

940. beta-glucuronidase reaction product export R-8-Hydroxywarfarin, periplasmatic (R_8OH_WARFtepp)
   R-8-Hydroxywarfarin [cytosol] → R-8-Hydroxywarfarin [periplasm]

941. R-8-Hydroxywarfarin diffusion extracellular to periplasm (R_8OH_WARFtex)
   R-8-Hydroxywarfarin [extracellular space] ⇌ R-8-Hydroxywarfarin [periplasm]

942. Salicin diffusion extracellular to periplasm (SALCNtex)
   Salicin [extracellular space] ⇌ Salicin [periplasm]

943. salicin transport via PEP:Pyr PTS, periplasmatic (SALCptspp)
   Phosphoenolpyruvate [cytosol] + Salicin [periplasm] → Pyruvate [cytosol] + Salicin 6-phosphate [cytosol]

944. D-glucitol diffusion extracellular to periplasm (SBT_Dtex)
   D-glucitol [extracellular space] ⇌ D-glucitol [periplasm]

945. D sorbitol transport via PEPPyr PTS, periplasmatic (SBTptspp)
   Phosphoenolpyruvate [cytosol] + D-glucitol [periplasm] → Pyruvate [cytosol] + D-Sorbitol 6-phosphate [cytosol]

946. beta-glucuronidase reaction product export Sb-611855 (Intermediate Of M3), periplasmatic (SB_611855tepp)
   Sb-611855 (Intermediate Of M3) [cytosol] → Sb-611855 (Intermediate Of M3) [periplasm]

947. Sb-611855 (Intermediate Of M3) diffusion extracellular to periplasm (SB_611855tex)
   Sb-611855 (Intermediate Of M3) [extracellular space] ⇌ Sb-611855 (Intermediate Of M3) [periplasm]

948. beta-glucuronidase reaction product export Sb_Y (Intermediate Of M4), periplasmatic (SB_Ytepp)
   Sb_Y (Intermediate Of M4) [cytosol] → Sb_Y (Intermediate Of M4) [periplasm]

949. Sb_Y (Intermediate Of M4) diffusion extracellular to periplasm (SB_Ytex)
   Sb_Y (Intermediate Of M4) [extracellular space] ⇌ Sb_Y (Intermediate Of M4) [periplasm]

950. SCH 488128 diffusion extracellular to periplasm (SCH_488128tex)
   SCH 488128 [extracellular space] ⇌ SCH 488128 [periplasm]

951. Glucuronate transport in via proton symport SCH 488128, periplasmatic (SCH_488128t2pp)
   H+ [periplasm] + SCH 488128 [periplasm] → H+ [cytosol] + SCH 488128 [cytosol]

952. SCH 57871 Glucuronide diffusion extracellular to periplasm (SCH_57871_GLCtex)
   SCH 57871 Glucuronide [extracellular space] ⇌ SCH 57871 Glucuronide [periplasm]